# Phospholipid Biosynthesis CL(14:0/16:1(9Z)/14:0/19:0cycw7) (SMP0592821)

Organism: Escherichia coli (strain ATCC 8739 / DSM 1576 / Crooks)
Category: Metabolite Pathway / Metabolic

## Summary
Phospholipids are membrane components in E. coli. The major phospholipids of E. coli are phosphatidylethanolamine, phosphatidylglycerol, and cardiolipin. All phospholipids contain sn-glycerol-3-phosphate esterified with fatty acids at the sn-1 and sn-2 positions. The reaction starts from a glycerone phosphate (dihydroxyacetone phosphate) produced in glycolysis. The glycerone phosphate is transformed into an sn-glycerol 3-phosphate (glycerol 3 phosphate) by NADPH-driven glycerol-3-phosphate dehydrogenase. sn-Glycerol 3-phosphate is transformed to a 1-acyl-sn-glycerol 3-phosphate (lysophosphatidic acid). This can be achieved by an sn-glycerol-3-phosphate acyltransferase that interacts either with a long-chain acyl-CoA or with an acyl-[acp]. The 1-acyl-sn-glycerol 3-phosphate is transformed into a 1,2-diacyl-sn-glycerol 3-phosphate (phosphatidic acid) through a 1-acylglycerol-3-phosphate O-acyltransferase. This compound is then converted into a CPD-diacylglycerol through a CTP phosphatidate cytididyltransferase. CPD-diacylglycerol can be transformed either into an L-1-phosphatidylserine or an L-1-phosphatidylglycerol-phosphate through a phosphatidylserine synthase or a phosphatidylglycerophosphate synthase, respectively. The L-1-phosphatidylserine transforms into L-1-phosphatidylethanolamine through a phosphatidylserine decarboxylase. On the other hand, L-1-phosphatidylglycerol-phosphate gets transformed into an L-1-phosphatidyl-glycerol through a phosphatidylglycerophosphatase. These 2 products combine to produce a cardiolipin and an ethanolamine. The L-1 phosphatidyl-glycerol can also interact with cardiolipin synthase resulting in a glycerol and a cardiolipin.

## References
PMID 8041620, PMID 9278503, PMID 16738553, PMID 10074094, PMID 6251087, PMID 6997313, PMID 1557036, PMID 2995358, PMID 2002065, PMID 9205837, PMID 3042771, PMID 7610040, PMID 3003065, PMID 8195097, PMID 9097040, PMID 2846511, PMID 8940025